Streptomycin biosynthesis in Chondromyces crocatus
Subsystem of KBase model GCF_001189295.1, a genome-scale metabolic model of Chondromyces crocatus. It holds 5 reactions and 3 genes.
The model file names no subsystems; reactions are grouped by the subsystem or pathway that their identifiers have in BiGG, VMH, KEGG or MetaCyc, so a group may be only a fragment of its pathway.

1. dTTP:alpha-D-glucose-1-phosphate thymidylyltransferase, EC 2.7.7.24
   Glucose-1-phosphate + TTP <=> PPi + dTDPglucose  (cytosol)
   Genes: CMC5_RS06150
   KEGG R02328

2. dTDPglucose 4,6-hydro-lyase, EC 4.2.1.46
   dTDPglucose => H2O + dTDP-4-oxo-6-deoxy-D-glucose  (cytosol)
   Genes: CMC5_RS06155
   KEGG R06513

3. dTDP-4-dehydro-6-deoxy-D-glucose 3,5-epimerase, EC 5.1.3.13
   dTDP-4-oxo-6-deoxy-D-glucose => dTDP-4-oxo-L-rhamnose  (cytosol)
   KEGG R06514

4. dTDP-6-deoxy-L-mannose:NADP+ 4-oxidoreductase, EC 1.1.1.133
   NADPH + H+ + dTDP-4-oxo-L-rhamnose => NADP + dTDP-rhamnose  (cytosol)
   KEGG R02777

5. ATP:D-glucose 6-phosphotransferase, EC 2.7.1.1, 2.7.1.2
   ATP + D-Glucose <=> ADP + H+ + D-glucose-6-phosphate  (cytosol)
   Genes: CMC5_RS21675
   KEGG R00299